Pathway: Nucleotide metabolism - Leptospira interrogans serovar Lai 56601
KEGG pathway lil01232
Organism: Leptospira interrogans serovar Lai 56601 (Prokaryotes > Bacteria > Spirochaetota > Leptospira)
Genes are placed on KEGG's reference pathway by orthology. The organism may not use every step.
Class: Pathway map

[Guanine ribonucleotide biosynthesis, IMP => GDP,GTP (module M00050, complete in this genome)]
(1) IMP => Xanthosine 5'-phosphate. IMP + NAD+ + H2O <=> Xanthosine 5'-phosphate + NADH + H+ (R01130, EC 1.1.1.205). Catalysed by IMP dehydrogenase: LA_1986.
(2) Xanthosine 5'-phosphate => GMP. ATP + Xanthosine 5'-phosphate + Ammonia <=> AMP + Diphosphate + GMP (R01230, EC 6.3.5.2). Catalysed by GMP synthase (glutamine-hydrolysing): guaA (LA_2087). Alternatively: ATP + Xanthosine 5'-phosphate + L-Glutamine + H2O <=> AMP + Diphosphate + GMP + L-Glutamate (R01231, EC 6.3.5.2). Catalysed by GMP synthase (glutamine-hydrolysing): guaA.
(3) GMP <=> GDP. ATP + GMP <=> ADP + GDP (R00332, EC 2.7.4.8). Catalysed by guanylate kinase: gmk (LA_2598).
(4) GDP <=> GTP. ATP + GDP <=> ADP + GTP (R00330, EC 2.7.4.6). Catalysed by nucleoside-diphosphate kinase: ndk (LA_4168).

[Pyrimidine ribonucleotide biosynthesis, UMP => UDP/UTP,CDP/CTP (module M00052, complete in this genome)]
(1) UMP <=> UDP. ATP + UMP <=> ADP + UDP (R00158, EC 2.7.4.22). Catalysed by uridylate kinase: pyrH (LA_3296).
(2) UDP <=> UTP. ATP + UDP <=> ADP + UTP (R00156, EC 2.7.4.6). Catalysed by nucleoside-diphosphate kinase: ndk.
(3) UTP => CTP. ATP + UTP + Ammonia <=> ADP + Orthophosphate + CTP (R00571, EC 6.3.4.2). Catalysed by CTP synthase: pyrG (LA_2409). Alternatively: ATP + UTP + L-Glutamine + H2O <=> ADP + Orthophosphate + CTP + L-Glutamate (R00573, EC 6.3.4.2). Catalysed by CTP synthase: pyrG.
(4) CTP <=> CDP. ATP + CDP <=> ADP + CTP (R00570, EC 2.7.4.6). Catalysed by nucleoside-diphosphate kinase: ndk.

[Adenine ribonucleotide biosynthesis, IMP => ADP,ATP (module M00049, complete in this genome)]
(1) IMP => N6-(1,2-Dicarboxyethyl)-AMP. GTP + IMP + L-Aspartate <=> GDP + Orthophosphate + N6-(1,2-Dicarboxyethyl)-AMP (R01135, EC 6.3.4.4). Catalysed by adenylosuccinate synthase: purA (LA_1110).
(2) N6-(1,2-Dicarboxyethyl)-AMP => AMP. N6-(1,2-Dicarboxyethyl)-AMP <=> Fumarate + AMP (R01083, EC 4.3.2.2). Catalysed by adenylosuccinate lyase: purB (LA_3080).
(3) AMP <=> ADP. ATP + AMP <=> 2 ADP (R00127, EC 2.7.4.3). Catalysed by adenylate kinase: adk (LA_0760).
(4) ADP <=> ATP. ATP + NDP <=> ADP + Nucleoside triphosphate (R00331, EC 2.7.4.6). Catalysed by nucleoside-diphosphate kinase: ndk.

[Deoxyribonucleotide biosynthesis, ADP/GDP/CDP/UDP => dATP/dGTP/dCTP/dUTP (module M00053, partly present)]
(1) ADP => dADP. dADP + Thioredoxin disulfide + H2O <=> Thioredoxin + ADP (R02017, EC 1.17.4.1). Catalysed by ribonucleoside-diphosphate reductase alpha chain: nrdA (LA_2360).
(2) dADP <=> dATP. ATP + dADP <=> ADP + dATP (R01137, EC 2.7.4.6). Catalysed by nucleoside-diphosphate kinase: ndk.
(3) New starting compound: GDP => dGDP. dGDP + Thioredoxin disulfide + H2O <=> GDP + Thioredoxin (R02019, EC 1.17.4.1). Catalysed by ribonucleoside-diphosphate reductase alpha chain: nrdA.
(4) dGDP <=> dGTP. ATP + dGDP <=> ADP + dGTP (R01857, EC 2.7.4.6). Catalysed by nucleoside-diphosphate kinase: ndk.
(5) New starting compound: CDP => dCDP. dCDP + Thioredoxin disulfide + H2O <=> Thioredoxin + CDP (R02024, EC 1.17.4.1). Catalysed by ribonucleoside-diphosphate reductase alpha chain: nrdA.
(6) dCDP <=> dCTP. ATP + dCDP <=> ADP + dCTP (R02326, EC 2.7.4.6). Catalysed by nucleoside-diphosphate kinase: ndk.
(7) New starting compound: UDP <=> dUDP. dUDP + Thioredoxin disulfide + H2O <=> Thioredoxin + UDP (R02018, EC 1.17.4.1). Catalysed by ribonucleoside-diphosphate reductase alpha chain: nrdA.
(8) dUDP <=> dUTP. ATP + dUDP <=> ADP + dUTP (R02331, EC 2.7.4.6). Catalysed by nucleoside-diphosphate kinase: ndk.

[Pyrimidine deoxyribonucleotide biosynthesis, UDP => dTTP (module M00938, partly present)]
(1) UDP <=> dUDP. Reaction R02018 (nrdA), as in step 7 of module M00053.
(2) dUDP <=> dUTP. Reaction R02331 (ndk), as in step 8 of module M00053.
(3) dUTP => dUMP. dUTP + H2O <=> dUMP + Diphosphate (R02100, EC 3.6.1.23). Catalysed by dUTP diphosphatase: dut (LA_1119).
(4) dUMP => dTMP. Reaction R02101 or R06613. No gene is listed for this step.
(5) dTMP => dTDP. ATP + dTMP <=> ADP + dTDP (R02094, EC 2.7.4.9). Catalysed by dTMP kinase: tmk (LA_0806).
(6) dTDP <=> dTTP. ATP + dTDP <=> ADP + dTTP (R02093, EC 2.7.4.6). Catalysed by nucleoside-diphosphate kinase: ndk.

[Adenine ribonucleotide degradation, AMP => Urate (module M00958, partly present)]
(1) AMP => IMP. Reaction R00181. No gene is listed for this step.
(2) IMP => Inosine. IMP + H2O <=> Inosine + Orthophosphate (R01126, EC 3.1.3.5). Catalysed by 5'/3'-nucleotidase: surE (LA_3874).
(3) From the substrate of step 1: AMP => Adenosine. AMP + H2O <=> Adenosine + Orthophosphate (R00183, EC 3.1.3.5). Catalysed by 5'/3'-nucleotidase: surE.
(4) Adenosine => Inosine. Adenosine + H2O <=> Inosine + Ammonia (R01560, EC 3.5.4.4). Catalysed by purine-nucleoside/S-methyl-5'-thioadenosine phosphorylase / adenosine deaminase: LA_2150.
(5) Inosine <=> Hypoxanthine. Inosine + Orthophosphate <=> Hypoxanthine + alpha-D-Ribose 1-phosphate (R01863, EC 2.4.2.1). Catalysed by purine-nucleoside/S-methyl-5'-thioadenosine phosphorylase / adenosine deaminase: LA_2150; purine/pyrimidine-nucleoside phosphorylase: LA_0973.
(6) Hypoxanthine => Xanthine. Reaction R01768 or R01769. No gene is listed for this step.
(7) Xanthine => Urate. Reaction R02103 or R02107. No gene is listed for this step.

[Guanine ribonucleotide degradation, GMP => Urate (module M00959, partly present)]
(1) GMP => Guanosine. GMP + H2O <=> Guanosine + Orthophosphate (R01227, EC 3.1.3.5). Catalysed by 5'/3'-nucleotidase: surE.
(2) Guanosine <=> Guanine. Guanosine + Orthophosphate <=> Guanine + alpha-D-Ribose 1-phosphate (R02147, EC 2.4.2.1). Catalysed by purine-nucleoside/S-methyl-5'-thioadenosine phosphorylase / adenosine deaminase: LA_2150; purine/pyrimidine-nucleoside phosphorylase: LA_0973.
(3) Guanine => Xanthine. Reaction R01676. No gene is listed for this step.
(4) Xanthine => Urate. Reaction R02103 or R02107. No gene is listed for this step.

[Further reactions]
  Adenine <=> AMP. AMP + Diphosphate <=> Adenine + 5-Phospho-alpha-D-ribose 1-diphosphate (R00190, EC 2.4.2.7). Catalysed by adenine phosphoribosyltransferase: apt (LB_176).
  Hypoxanthine => IMP. IMP + Diphosphate <=> Hypoxanthine + 5-Phospho-alpha-D-ribose 1-diphosphate (R01132, EC 2.4.2.8). Catalysed by hypoxanthine phosphoribosyltransferase: hpt (LA_4295).
  dGTP => Deoxyguanosine. dGTP + H2O <=> Deoxyguanosine + Triphosphate (R01856, EC 3.1.5.1). Catalysed by dGTPase: dgt (LA_2274).
  dGMP => Deoxyguanosine. dGMP + H2O <=> Deoxyguanosine + Orthophosphate (R01968, EC 3.1.3.5). Catalysed by 5'/3'-nucleotidase: surE.
  Guanine => GMP. GMP + Diphosphate <=> Guanine + 5-Phospho-alpha-D-ribose 1-diphosphate (R01229, EC 2.4.2.8). Catalysed by hypoxanthine phosphoribosyltransferase: hpt.
  dGMP <=> dGDP. ATP + dGMP <=> ADP + dGDP (R02090, EC 2.7.4.8). Catalysed by guanylate kinase: gmk.
  Cytosine => Uracil. Cytosine + H2O <=> Uracil + Ammonia (R00974, EC 3.5.4.1). Catalysed by cytosine/creatinine deaminase: cumB (LA_4330).
  UMP => Uridine. UMP + H2O <=> Uridine + Orthophosphate (R00963, EC 3.1.3.5). Catalysed by 5'/3'-nucleotidase: surE.
  Uridine <=> Uracil. Uridine + Orthophosphate <=> Uracil + alpha-D-Ribose 1-phosphate (R01876, EC 2.4.2.2). Catalysed by purine/pyrimidine-nucleoside phosphorylase: LA_0973.
  CMP => Cytidine. CMP + H2O <=> Cytidine + Orthophosphate (R00511, EC 3.1.3.5). Catalysed by 5'/3'-nucleotidase: surE.
  CMP <=> CDP. ATP + CMP <=> ADP + CDP (R00512, EC 2.7.4.25). Catalysed by CMP/dCMP kinase: cmk (LA_1259).
  Cytidine <=> Cytosine. Cytidine + Orthophosphate <=> Cytosine + alpha-D-Ribose 1-phosphate (R02296, EC 2.4.2.2). Catalysed by purine/pyrimidine-nucleoside phosphorylase: LA_0973.
  dUMP => dUDP. ATP + dUMP <=> ADP + dUDP (R02098, EC 2.7.4.9). Catalysed by dTMP kinase: tmk.
  dUMP => Deoxyuridine. dUMP + H2O <=> Deoxyuridine + Orthophosphate (R02102, EC 3.1.3.5). Catalysed by 5'/3'-nucleotidase: surE.
  dCMP => Deoxycytidine. dCMP + H2O <=> Deoxycytidine + Orthophosphate (R01664, EC 3.1.3.5). Catalysed by 5'/3'-nucleotidase: surE.
  dCMP <=> dCDP. ATP + dCMP <=> ADP + dCDP (R01665, EC 2.7.4.25). Catalysed by CMP/dCMP kinase: cmk.
  dCTP => dUTP. dCTP + H2O <=> dUTP + Ammonia (R02325, EC 3.5.4.13). Catalysed by dCTP deaminase: dcd (LA_0072).
  dTMP => Thymidine. dTMP + H2O <=> Thymidine + Orthophosphate (R01569, EC 3.1.3.5). Catalysed by 5'/3'-nucleotidase: surE.
  Thymidine <=> Thymine. Thymidine + Orthophosphate <=> Thymine + 2-Deoxy-D-ribose 1-phosphate (R01570, EC 2.4.2.2). Catalysed by purine/pyrimidine-nucleoside phosphorylase: LA_0973.
  dTTP => dTMP. dTTP + H2O <=> dTMP + Diphosphate (R11323, EC 3.6.1.9, 3.6.1.-). Catalysed by nucleoside triphosphate diphosphatase: mazG (LA_4063); nucleoside triphosphate pyrophosphatase: maf (LA_0017).
  Adenosine <=> Adenine. Adenosine + Orthophosphate <=> Adenine + alpha-D-Ribose 1-phosphate (R01561, EC 2.4.2.1). Catalysed by purine-nucleoside/S-methyl-5'-thioadenosine phosphorylase / adenosine deaminase: LA_2150; purine/pyrimidine-nucleoside phosphorylase: LA_0973.
  Xanthine => Xanthosine 5'-phosphate. Xanthosine 5'-phosphate + Diphosphate <=> Xanthine + 5-Phospho-alpha-D-ribose 1-diphosphate (R02142, EC 2.4.2.8). Catalysed by hypoxanthine phosphoribosyltransferase: hpt.
  Xanthosine 5'-phosphate => Xanthosine. Xanthosine 5'-phosphate + H2O <=> Xanthosine + Orthophosphate (R02719, EC 3.1.3.5). Catalysed by 5'/3'-nucleotidase: surE.
  Xanthosine <=> Xanthine. Xanthosine + Orthophosphate <=> Xanthine + alpha-D-Ribose 1-phosphate (R02297, EC 2.4.2.1). Catalysed by purine/pyrimidine-nucleoside phosphorylase: LA_0973.
  ATP => AMP. ATP + H2O <=> AMP + Diphosphate (R00087, EC 3.6.1.9). Catalysed by nucleoside triphosphate diphosphatase: mazG.
  GTP => GMP. GTP + H2O <=> GMP + Diphosphate (R00426, EC 3.6.1.9). Catalysed by nucleoside triphosphate diphosphatase: mazG.
  UTP => UMP. UTP + H2O <=> UMP + Diphosphate (R00662, EC 3.6.1.9, 3.6.1.-). Catalysed by nucleoside triphosphate diphosphatase: mazG; nucleoside triphosphate pyrophosphatase: maf.
  CTP => CMP. CTP + H2O <=> CMP + Diphosphate (R00515, EC 3.6.1.9, 3.6.1.-). Catalysed by nucleoside triphosphate diphosphatase: mazG; nucleoside triphosphate pyrophosphatase: maf.
  XTP => Xanthosine 5'-phosphate. XTP + H2O <=> Xanthosine 5'-phosphate + Diphosphate (R02720, EC 3.6.1.66). Catalysed by XTP/dITP diphosphohydrolase: LA_3666.
  dIDP <=> dITP. ATP + dIDP <=> ADP + dITP (R03530, EC 2.7.4.6). Catalysed by nucleoside-diphosphate kinase: ndk.
  dITP => 2'-Deoxyinosine 5'-phosphate. dITP + H2O <=> 2'-Deoxyinosine 5'-phosphate + Diphosphate (R03531, EC 3.6.1.66). Catalysed by XTP/dITP diphosphohydrolase: LA_3666.
  2'-Deoxyinosine 5'-phosphate => Deoxyinosine. 2'-Deoxyinosine 5'-phosphate + H2O <=> Deoxyinosine + Orthophosphate (R12958, EC 3.1.3.5). Catalysed by 5'/3'-nucleotidase: surE.
  IDP <=> ITP. ATP + IDP <=> ADP + ITP (R00722, EC 2.7.4.6). Catalysed by nucleoside-diphosphate kinase: ndk.
  dAMP <=> dADP. ATP + dAMP <=> ADP + dADP (R01547, EC 2.7.4.3). Catalysed by adenylate kinase: adk.
  dAMP => Deoxyadenosine. dAMP + H2O <=> Deoxyadenosine + Orthophosphate (R02088, EC 3.1.3.5). Catalysed by 5'/3'-nucleotidase: surE.

[Modules complete in this genome]
  Adenine ribonucleotide biosynthesis, IMP => ADP,ATP (M00049)
  Guanine ribonucleotide biosynthesis, IMP => GDP,GTP (M00050)
  Pyrimidine ribonucleotide biosynthesis, UMP => UDP/UTP,CDP/CTP (M00052)
